One subsystem of AGORA 1.03 Lactobacillus paracasei subsp. paracasei ATCC 25302, a genome-scale metabolic model of Lactobacillus paracasei subsp. paracasei ATCC 25302: 7 reactions and 8 genes.

1. thiazole phosphate synthesis
   ATP + L-cysteine + 1-deoxy-D-xylulose 5-phosphate + L-tyrosine => 4-Hydroxy-benzyl alcohol + 4-Methyl-5-(2-phosphoethyl)-thiazole + L-alanine + AMP + CO2 + H2O + H+ + Diphosphate  (cytosol)
   Genes: 525337.3.peg.169 or 525337.3.peg.212

2. thiamine-phosphate diphosphorylase, EC 2.5.1.3
   2-Methyl-4-amino-5-hydroxymethylpyrimidine diphosphate + 4-Methyl-5-(2-phosphoethyl)-thiazole + H+ => Diphosphate + Thiamin monophosphate  (cytosol)
   Genes: 525337.3.peg.1152

3. Thiamin Pyrophosphokinase (Ec 2.7.6.2)
   ATP + Thiamin => AMP + H+ + Thiamine diphosphate  (cytosol)
   Genes: 525337.3.peg.872

4. thiaminase, EC 3.5.99.2
   H2O + Thiamin => 4-Amino-5-hydroxymethyl-2-methylpyrimidine + 4-Methyl-5-(2-hydroxyethyl)-thiazole + H+  (cytosol)
   Genes: 525337.3.peg.1149

5. hydroxymethylpyrimidine kinase (ATP), EC 2.7.1.49
   4-Amino-5-hydroxymethyl-2-methylpyrimidine + ATP => 4-Amino-2-methyl-5-phosphomethylpyrimidine + ADP + H+  (cytosol)
   Genes: 525337.3.peg.1153 or 525337.3.peg.2408

6. phosphomethylpyrimidine kinase, EC 2.7.4.7
   4-Amino-2-methyl-5-phosphomethylpyrimidine + ATP => 2-Methyl-4-amino-5-hydroxymethylpyrimidine diphosphate + ADP  (cytosol)
   Genes: 525337.3.peg.1153 or 525337.3.peg.2408

7. hydroxyethylthiazole kinase, EC 2.7.1.50
   4-Methyl-5-(2-hydroxyethyl)-thiazole + ATP => 4-Methyl-5-(2-phosphoethyl)-thiazole + ADP + H+  (cytosol)
   Genes: 525337.3.peg.1151

Subsystem: Thiamine metabolism